Pathway: Teichoic acid biosynthesis - Streptococcus constellatus subsp. pharyngis C818
KEGG pathway scos00552
Organism: Streptococcus constellatus subsp. pharyngis C818 (Prokaryotes > Bacteria > Bacilli > Streptococcus)
The steps and any description are KEGG's general ones. This genome's genes are matched to them by orthology.
Class: Metabolism > Glycan biosynthesis and metabolism

Teichoic acids (TAs) are a class of cell surface glycopolymers found in the cell wall of Gram-positive bacteria. They are anionic polymers consisting of glycerol phosphate (GroP) or ribitol phosphate (RboP) repeat units linked by phosphodiester bonds. There are two types of teichoic acids: wall teichoic acid (WTA), which is attached to peptidoglycan by a disaccharide linkage unit, and lipoteichoic acid (LTA), which is attached to the plasma membrane by the Glc-DAG anchor. The repat units of both WTA and LTA may further be modified by glycosyl residues and/or D-alanine esters, generating structural variations.

## Reactions
- di-trans,poly-cis-Undecaprenyl diphosphate => di-trans,poly-cis-Undecaprenyl phosphate. di-trans,poly-cis-Undecaprenyl diphosphate + H2O <=> di-trans,poly-cis-Undecaprenyl phosphate + Orthophosphate (R05627, EC 3.6.1.27). Catalysed by undecaprenyl-diphosphatase: bacA (SCR2_0382).
- D-Alanine + (DAG)1 (Glc)2 (GlcNAc)1 (Gro)2 (*)1 (P)2 => (Ala)1 (DAG)1 (Glc)2 (GlcNAc)1 (Gro)2 (*)1 (P)2. ATP + D-Alanine + G13185 <=> AMP + Diphosphate + G13186 (R12812, EC 6.1.1.13). Catalysed by D-alanine--poly(phosphoribitol) ligase subunit 1: dltA (SCR2_1848); membrane protein involved in D-alanine export: dltB (SCR2_1847); D-alanine transfer protein: dltD (SCR2_1845); D-alanine--poly(phosphoribitol) ligase subunit 2: dltC (SCR2_1846).
- D-Alanine + (DAG)1 (Gal)2 (Glc)1 (Gro)2 (*)1 (P)2 => (Ala)1 (DAG)1 (Gal)2 (Glc)1 (Gro)2 (*)1 (P)2. ATP + D-Alanine + G13192 <=> AMP + Diphosphate + G13193 (R12904, EC 6.1.1.13). Catalysed by D-alanine--poly(phosphoribitol) ligase subunit 1: dltA; membrane protein involved in D-alanine export: dltB; D-alanine transfer protein: dltD; D-alanine--poly(phosphoribitol) ligase subunit 2: dltC.
- UDP-N-acetyl-D-glucosamine + di-trans,poly-cis-Undecaprenyl phosphate => N-Acetyl-alpha-D-glucosaminyl-diphospho-ditrans,octacis-undecaprenol. UDP-N-acetyl-D-glucosamine + di-trans,poly-cis-Undecaprenyl phosphate <=> N-Acetyl-alpha-D-glucosaminyl-diphospho-ditrans,octacis-undecaprenol + UMP (R12859, EC 2.7.8.33). Catalysed by UDP-GlcNAc:undecaprenyl-phosphate/decaprenyl-phosphate GlcNAc-1-phosphate transferase: rgpG (SCR2_0384).
- D-Alanine + alpha-Glycosylated WTA => (Ala)1 (Glc)1 (GlcNAc)1 (Gro)2 (ManNAc)1 (*)1 (P)2 (PP-Und)1. ATP + D-Alanine + alpha-Glycosylated WTA <=> AMP + Diphosphate + G13180 (R12863, EC 6.1.1.13). Catalysed by D-alanine--poly(phosphoribitol) ligase subunit 1: dltA; membrane protein involved in D-alanine export: dltB; D-alanine transfer protein: dltD; D-alanine--poly(phosphoribitol) ligase subunit 2: dltC.
- D-Alanine + beta-Glycosylated WTA => (Ala)1 (Glc)1 (GlcNAc)1 (Gro)1 (ManNAc)1 (Rib-ol)2 (*)1 (P)3 (PP-Und)1. ATP + D-Alanine + beta-Glycosylated WTA <=> AMP + Diphosphate + G13171 (R12867, EC 6.1.1.13). Catalysed by D-alanine--poly(phosphoribitol) ligase subunit 1: dltA; membrane protein involved in D-alanine export: dltB; D-alanine transfer protein: dltD; D-alanine--poly(phosphoribitol) ligase subunit 2: dltC.
- D-Alanine + alpha-O-GlcNAcylated WTA => (Ala)1 (GlcNAc)2 (Gro)2 (ManNAc)1 (Rib-ol)1 (*)1 (P)3 (PP-Und)1. ATP + D-Alanine + alpha-O-GlcNAcylated WTA <=> AMP + Diphosphate + G13175 (R12871, EC 6.1.1.13). Catalysed by D-alanine--poly(phosphoribitol) ligase subunit 1: dltA; membrane protein involved in D-alanine export: dltB; D-alanine transfer protein: dltD; D-alanine--poly(phosphoribitol) ligase subunit 2: dltC.
- D-Alanine + beta-O-GlcNAcylated WTA => (Ala)1 (GlcNAc)2 (Gro)2 (ManNAc)1 (Rib-ol)1 (*)1 (P)3 (PP-Und)1. ATP + D-Alanine + beta-O-GlcNAcylated WTA <=> AMP + Diphosphate + G13177 (R12873, EC 6.1.1.13). Catalysed by D-alanine--poly(phosphoribitol) ligase subunit 1: dltA; membrane protein involved in D-alanine export: dltB; D-alanine transfer protein: dltD; D-alanine--poly(phosphoribitol) ligase subunit 2: dltC.
- D-Alanine + (GlcNAc)2 (Gro)2 (ManNAc)1 (Rib-ol)1 (*)1 (P)3 (PP-Und)1 => (Ala)1 (GlcNAc)2 (Gro)2 (ManNAc)1 (Rib-ol)1 (*)1 (P)3 (PP-Und)1. ATP + D-Alanine + G13178 <=> AMP + Diphosphate + G13179 (R12875, EC 6.1.1.13). Catalysed by D-alanine--poly(phosphoribitol) ligase subunit 1: dltA; membrane protein involved in D-alanine export: dltB; D-alanine transfer protein: dltD; D-alanine--poly(phosphoribitol) ligase subunit 2: dltC.
- Phosphatidylglycerol + Glc2-DAG => GroP-Glc2DAG. Phosphatidylglycerol + Glc2-DAG <=> 1,2-Diacyl-sn-glycerol + GroP-Glc2DAG (R12900, EC 2.7.8.20). Catalysed by lipoteichoic acid synthase: SCR2_1293.
- Phosphatidylglycerol + GroP-Glc2DAG => Polyglycerolphosphate lipoteichoic acid. n Phosphatidylglycerol + GroP-Glc2DAG <=> n 1,2-Diacyl-sn-glycerol + Polyglycerolphosphate lipoteichoic acid (R12901). Catalysed by lipoteichoic acid synthase: SCR2_1293.
- UDP-D-glucose + 1,2-Diacyl-sn-glycerol => alpha-Glc-DAG. UDP-D-glucose + 1,2-Diacyl-sn-glycerol <=> UDP + alpha-Glc-DAG (R12902, EC 2.4.1.337). Catalysed by 1,2-diacylglycerol 3-alpha-glucosyltransferase: SCR2_1121.
- Phosphatidylglycerol + GroP-Gal-Glc-DAG => Polyglycerolphosphate lipoteichoic acid. n Phosphatidylglycerol + GroP-Gal-Glc-DAG <=> n 1,2-Diacyl-sn-glycerol + Polyglycerolphosphate lipoteichoic acid (R12813). Catalysed by lipoteichoic acid synthase: SCR2_1293.

## Other genes on the map
- SCR2_0319: putative transcriptional regulator LytR [K01005; EC 2.7.8.-]
- SCR2_1280: putative transcriptional regulator [K01005; EC 2.7.8.-]
